Valine, leucine, and isoleucine metabolism in Enterococcus asini ATCC 700915
Subsystem of AGORA 1.03 Enterococcus asini ATCC 700915, a genome-scale metabolic model of Enterococcus asini ATCC 700915. It holds 23 reactions and 17 genes.

- (R)-2,3-Dihydroxy-3-methylbutanoate => 3-methyl-2-oxobutanoate + H2O in the cytosol. dihydroxy-acid dehydratase (2,3-dihydroxy-3-methylbutanoate) (EC 4.2.1.9), encoded by 1158606.3.peg.615.
- 3-Carboxy-3-hydroxy-4-methylpentanoate + CoA + H+ <=> 3-methyl-2-oxobutanoate + Acetyl-CoA + H2O in the cytosol. 3-methyl-2-oxobutanoate synthase, encoded by 1158606.3.peg.1817.
- 3-methyl-2-oxobutanoate + CoA + NAD+ => CO2 + isobutyryl-CoA(4-) + NADH in the cytosol. 2-oxoisovalerate dehydrogenase (acylating; 3-methyl-2-oxobutanoate) (EC 1.2.1.25), no gene assigned.
- 2-Oxoglutarate + L-valine <=> 3-methyl-2-oxobutanoate + L-glutamate(1-) in the cytosol. Valine Transaminase (EC 2.6.1.42, 2.6.1.6), encoded by 1158606.3.peg.494.
- 2-Oxoglutarate + L-isoleucine <=> 3-methyl-2-oxopentanoate + L-glutamate(1-) in the cytosol. Isoleucine Transaminase (EC 2.6.1.42), encoded by 1158606.3.peg.494.
- 3-methyl-2-oxopentanoate + CoA + NAD+ => 2-methylbutanoyl-CoA(4-) + CO2 + NADH in the cytosol. 2-oxoisovalerate dehydrogenase (acylating; 3-methyl-2-oxopentanoate) (EC 1.2.1, 1.2.1.25), encoded by unknown gene.
- 2-Oxoglutarate + L-leucine <=> 4-methyl-2-oxopentanoate + L-glutamate(1-) in the cytosol. Leucine Transaminase (EC 2.6.1.42, 2.6.1.6, 2.6.1.67), encoded by 1158606.4.peg.73.
- 4-methyl-2-oxopentanoate + CoA + NAD+ <=> CO2 + Isovaleryl-CoA + NADH in the cytosol. 2-oxoisovalerate dehydrogenase (acylating; 4-methyl-2-oxopentaoate) (EC 1.2.1, 1.2.1.25), encoded by unknown gene.
- 3-Carboxy-2-hydroxy-4-methylpentanoate + NAD+ <=> 3-Carboxy-4-methyl-2-oxopentanoate + H+ + NADH in the cytosol. 3-isopropylmalate dehydrogenase (EC 1.1.1.85), encoded by 1158606.3.peg.1816.
- 3-Carboxy-4-methyl-2-oxopentanoate + H+ => 4-methyl-2-oxopentanoate + CO2 in the cytosol. 2-Oxo-4-methyl-3-carboxypentanoate decarboxylation (EC 1.1.1.85), encoded by g.30358.CDS.1246.
- 3-Carboxy-2-hydroxy-4-methylpentanoate <=> 2-Isopropylmaleate + H2O in the cytosol. 3-isopropylmalate dehydratase (EC 4.2.1.33), encoded by 1158606.3.peg.1814 or 1158606.3.peg.1815.
- 2-Isopropylmaleate + H2O <=> 3-Carboxy-3-hydroxy-4-methylpentanoate in the cytosol. 2-isopropylmalate hydratase (EC 4.2.1.33), encoded by g.30358.CDS.1487 or g.30358.CDS.1658 or (g.30358.CDS.1658 and g.30358.CDS.1487).
- (R)-2,3-Dihydroxy-3-methylbutanoate + NADP+ <=> (S)-2-Acetolactate + H+ + NADPH in the cytosol. ketol-acid reductoisomerase (2,3-dihydroxy-3-methylbutanoate) (EC 1.1.1.383, 1.1.1.86), encoded by 1158606.3.peg.618.
- (S)-2-Acetolactate + Thiamine diphosphate <=> Hydroxy ethyl Thiamin diphosphate + pyruvate in the cytosol. 2-Acetolactate pyruvate-lyase (carboxylating) (EC 2.2.1.6), encoded by 1158606.3.peg.1211 or 1158606.3.peg.616 or 1158606.3.peg.617.
- 2-Oxobutanoate + Hydroxy ethyl Thiamin diphosphate <=> (S)-2-Aceto-2-hydroxybutanoate + Thiamine diphosphate in the cytosol. (S)-2-Aceto-2-hydroxybutanoate pyruvate-lyase (carboxylating), encoded by 1158606.3.peg.1211 or 1158606.3.peg.616 or 1158606.3.peg.617.
- (S)-2-Aceto-2-hydroxybutanoate <=> (R)-3-Hydroxy-3-methyl-2-oxopentanoate in the cytosol. (S)-2-Aceto-2-hydroxybutanoate isomerase, encoded by g.30358.CDS.1909 or g.30358.CDS.1909.
- (R)-2,3-Dihydroxy-3-methylpentanoate + NADP+ <=> (R)-3-Hydroxy-3-methyl-2-oxopentanoate + H+ + NADPH in the cytosol. (R)-2,3-Dihydroxy-3-methylpentanoate:NADP+ oxidoreductase, encoded by g.30358.CDS.1909 or g.30358.CDS.1909.
- (S)-2-Aceto-2-hydroxybutanoate + H+ + NADPH <=> (R)-2,3-Dihydroxy-3-methylpentanoate + NADP+ in the cytosol. ketol-acid reductoisomerase (2-Acetolactate) (EC 1.1.1.86), encoded by 1158606.3.peg.618.
- (R)-2,3-Dihydroxy-3-methylpentanoate => 3-methyl-2-oxopentanoate + H2O in the cytosol. Dihydroxy-acid dehydratase (2,3-dihydroxy-3-methylpentanoate) (EC 4.2.1.9), encoded by 1158606.3.peg.615.
- H+ + pyruvate + Thiamine diphosphate => CO2 + Hydroxy ethyl Thiamin diphosphate in the cytosol. pyruvatethiamin diphosphate acetaldehydetransferase, encoded by 1158606.3.peg.1211 or 1158606.3.peg.616 or 1158606.3.peg.617.
- S-Acetyldihydrolipoamide + Thiamine diphosphate => Hydroxy ethyl Thiamin diphosphate + lipoamide in the cytosol. Lipoamide synthase, encoded by g.30358.CDS.2250 and g.30358.CDS.2239.
- (S)-2-Acetolactate <=> 2-Oxo-3-hydroxyisovalerate in the cytosol. (S)-2-Acetolactate isomerase, encoded by g.30358.CDS.1909.
- (R)-2,3-Dihydroxy-3-methylbutanoate + NADP+ <=> 2-Oxo-3-hydroxyisovalerate + H+ + NADPH in the cytosol. ketol-acid reductoisomerase (2,3-dihydroxy-3-methylbutanoate), encoded by 1158606.3.peg.618.

Genes: g.30358.CDS.1909, 1158606.3.peg.1817, 1158606.3.peg.1211, 1158606.3.peg.616, 1158606.3.peg.617, 1158606.3.peg.615, 1158606.3.peg.494, 1158606.3.peg.1816, 1158606.3.peg.1814, 1158606.3.peg.1815, g.30358.CDS.1487, g.30358.CDS.1658, 1158606.3.peg.618, 1158606.4.peg.73, g.30358.CDS.2250, g.30358.CDS.2239, g.30358.CDS.1246